Chlorocyclohexane and chlorobenzene degradation - Hymenobacter sp. DG25B
KEGG pathway hyd00361
Organism: Hymenobacter sp. DG25B (Prokaryotes > Bacteria > Bacteroidota > Hymenobacter)
Genes are placed on KEGG's reference pathway by orthology. The organism may not use every step.
Class: Metabolism > Xenobiotics biodegradation and metabolism

Reactions
2,5-Dichloro-carboxymethylenebut-2-en-4-olide => 2,5-Dichloro-4-oxohex-2-enedioate. 2,5-Dichloro-carboxymethylenebut-2-en-4-olide + H2O <=> 2,5-Dichloro-4-oxohex-2-enedioate (R06835, EC 3.1.1.45). Catalysed by carboxymethylenebutenolidase: PK28_11500.
cis-2-Chloro-4-carboxymethylenebut-2-en-1,4-olide => 2-Chloromaleylacetate. cis-2-Chloro-4-carboxymethylenebut-2-en-1,4-olide + H2O <=> 2-Chloromaleylacetate (R05511, EC 3.1.1.45). Catalysed by carboxymethylenebutenolidase: PK28_11500.
trans-4-Carboxymethylenebut-2-en-4-olide => 2-Maleylacetate. trans-4-Carboxymethylenebut-2-en-4-olide + H2O <=> 2-Maleylacetate (R06838, EC 3.1.1.45). Catalysed by carboxymethylenebutenolidase: PK28_11500.
cis-4-Carboxymethylenebut-2-en-4-olide => 2-Maleylacetate. cis-4-Carboxymethylenebut-2-en-4-olide + H2O <=> 2-Maleylacetate (R03893, EC 3.1.1.45). Catalysed by carboxymethylenebutenolidase: PK28_11500.
Protoanemonin => cis-Acetylacrylate. Protoanemonin + H2O <=> cis-Acetylacrylate (R05510, EC 3.1.1.45). Catalysed by carboxymethylenebutenolidase: PK28_11500.
2,3,5-Trichlorodienelactone => 2,3,5-Trichloromaleylacetate. 2,3,5-Trichlorodienelactone + H2O <=> 2,3,5-Trichloromaleylacetate (R09136, EC 3.1.1.45). Catalysed by carboxymethylenebutenolidase: PK28_11500.
